Flavonoid, isoflavonoid, and polyphenol metabolism in Streptococcus mutans 11SSST2
Subsystem of AGORA2 Streptococcus mutans 11SSST2, a genome-scale metabolic model of Streptococcus mutans 11SSST2, version 2.01. It holds 15 reactions and 11 genes.

1. S-Adenosyl-L-methionine:zymosterol C-methyltransferase (AMZMT)
   S-Adenosyl-L-methionine + zymosterol ⇌ S-Adenosyl-L-homocysteine + Fecosterol + H+  (cytosol)
   Genes: SMU33_RS02780 or I6L88_RS04600 [WP_002264319.1]

2. S-Adenosyl-L-methionine: Cycloartenol Methyltransferase (CARTNLMT)
   S-Adenosyl-L-methionine + Cycloartenol ⇌ 24-Methylenecycloartanol + S-Adenosyl-L-homocysteine + H+  (cytosol)
   Genes: I6L88_RS04600 [WP_002264319.1] or SMU33_RS02780

3. hydroxycinnamoyl-CoA:anthocyanidin 3,5-diglucoside 5-O-glucoside-6-O-hydroxycinnamoyltransferase (HCCOAHCLT)
   Caffeoyl-CoA + Pelargonidin 3,5-di-beta-D-glucoside ⇌ CoA + H+ + Pelargonidin 3-glucoside 5-caffeoylglucoside  (cytosol)
   Genes: SMU33_RS05245

4. hydroxycinnamoyl-CoA:anthocyanidin 3,5-diglucoside 5-O-glucoside-6-O-hydroxycinnamoyltransferase (HCCOAHCMLT)
   Caffeoyl-CoA + Delphinidin 3,5-diglucoside ⇌ CoA + Delphinidin 3-glucoside 5-caffoyl-glucoside + H+  (cytosol)
   Genes: SMU33_RS05245

5. hydroxycinnamoyl-CoA:anthocyanidin 3,5-diglucoside 5-O-glucoside-6-O-hydroxycinnamoyltransferase (HCCOAHCT)
   4-coumaroyl-CoA(4-) + Pelargonidin 3,5-di-beta-D-glucoside ⇌ Pelargonidin 3-O-beta-D-glucoside 5-O-(6-coumaroyl-beta-D-glucoside) + CoA  (cytosol)
   Genes: SMU33_RS05245

6. hydroxycinnamoyl-CoA:anthocyanidin 3,5-diglucoside 5-O-glucoside-6-O-hydroxycinnamoyltransferase (HCLCOAHCT)
   4-coumaroyl-CoA(4-) + Delphinidin 3,5-diglucoside ⇌ Delphinidin 3-O-beta-D-glucoside 5-O-(6-coumaroyl-beta-D-glucoside) + CoA  (cytosol)
   Genes: SMU33_RS05245

7. hydroxycinnamoyl-CoA:anthocyanidin 3,5-diglucoside 5-O-glucoside-6-O-hydroxycinnamoyltransferase (HCMLCOAHCLT)
   Caffeoyl-CoA + Cyanin ⇌ Cyanidin 3-glucoside 5-caffeoylglucoside + CoA + H+  (cytosol)
   Genes: SMU33_RS05245

8. hydroxycinnamoyl-CoA:anthocyanidin 3,5-diglucoside 5-O-glucoside-6-O-hydroxycinnamoyltransferase (HCMLCOAHCT)
   4-coumaroyl-CoA(4-) + Cyanin ⇌ Cyanidin 3-O-beta-D-glucoside 5-O-(6-coumaroyl-beta-D-glucoside) + CoA  (cytosol)
   Genes: SMU33_RS05245

9. (R)-mandelate:NAD+ 2-oxidoreductase (MNDLTOR)
   NAD+ + (R)-Mandelate ⇌ Benzoylformate + H+ + NADH  (cytosol)
   Genes: WP_002264294.1 or SMU33_RS02970

10. (R)-(+)-Citronellal:NAD+ Oxidoreductase (RCTRNLOR)
   H2O + NAD+ + (R)-(+)-Citronellal ⇌ Citronellate + 2 H+ + NADH  (cytosol)
   Genes: WP_002264294.1 or SMU33_RS02970

11. (S)-(-)-Citronellal:NAD+ Oxidoreductase (SCTRNLOR)
   H2O + NAD+ + (S)-3,7-Dimethyloct-6-enal ⇌ Citronellate + 2 H+ + NADH  (cytosol)
   Genes: WP_002264294.1 or SMU33_RS02970

12. thiomorpholine-3-carboxylate:NADP+ 5,6-oxidoreductase (TMCOR)
   NADP+ + Thiomorpholine 3-carboxylate ⇌ 3,4-Dehydrothiomorpholine-3-carboxylate + H+ + NADPH  (cytosol)
   Genes: I6L88_RS03970 [WP_002264275.1] or I6L88_RS09460 [WP_002263481.1] or I6L88_RS03975 [WP_002262251.1]

13. thiomorpholine-3-carboxylate:NAD+ 5,6-oxidoreductase (TMRPNCOR)
   NAD+ + Thiomorpholine 3-carboxylate ⇌ 3,4-Dehydrothiomorpholine-3-carboxylate + H+ + NADH  (cytosol)
   Genes: I6L88_RS03970 [WP_002264275.1] or I6L88_RS03975 [WP_002262251.1] or I6L88_RS09460 [WP_002263481.1]

14. violaxanthin-neoxanthin isomerase (epoxide-opening) (VXNTHNNI)
   Violaxanthin ⇌ Neoxanthin  (cytosol)
   Genes: WP_002275037.1 or WP_002273882.1 or SMU33_RS04650

15. violaxanthin-neoxanthin isomerase (epoxide-opening) (VXTHNNXI)
   9-cis-Neoxanthin ⇌ 9-cis-Violaxanthin  (cytosol)
   Genes: WP_002275037.1 or SMU33_RS04650 or WP_002273882.1